R_intestinalis_L182 (cumbof/muODE): platensimycin biosynthesis
Organism: an organism or community that the file does not name
62 reactions and 5 genes.

reaction | equation | compartment | EC | gene rule | PMID
rxn00337_c0: ATP:L-aspartate 4-phosphotransferase | ATP + L-Aspartate <-> ADP + 4-Phospho-L-aspartate | cytosol | 2.7.2.4 | LR027880_1_695 | -
rxn01643_c0: L-Aspartate-4-semialdehyde:NADP+ oxidoreductase (phosphorylating) | Phosphate + NADP + L-Aspartate4-semialdehyde <-> H+ + NADPH + 4-Phospho-L-aspartate | cytosol | 1.2.1.11 | LR027880_1_1750 | -
rxn00598_c0: Succinyl-CoA:acetyl-CoA C-acyltransferase | CoA + 3-Oxoadipyl-CoA -> Acetyl-CoA + Succinyl-CoA | cytosol | 2.3.1.16, 2.3.1.9 | LR027880_1_613 | -
rxn00676_c0: acetyl-CoA:propanoyl-CoA 2-C-acetyltransferase | Acetyl-CoA + Propionyl-CoA <-> CoA + 2-Methylacetoacetyl-CoA | cytosol | 2.3.1.16, 2.3.1.9 | LR027880_1_613 | -
rxn00874_c0: butanoyl-CoA:acetyl-CoA C-butanoyltransferase | Acetyl-CoA + Butyryl-CoA <-> CoA + 3-Oxohexanoyl-CoA | cytosol | 2.3.1.16, 2.3.1.9 | LR027880_1_613 | -
rxn03249_c0: (S)-Hydroxyhexanoyl-CoA:NAD+ oxidoreductase | NAD + (S)-Hydroxyhexanoyl-CoA <-> H+ + NADH + 3-Oxohexanoyl-CoA | cytosol | 1.1.1.35 | LR027880_1_614 | -
rxn02680_c0: Octanoyl-CoA:acetyl-CoA C-acyltransferase | Acetyl-CoA + Octanoyl-CoA <-> CoA + 3-Oxodecanoyl-CoA | cytosol | 2.3.1.16, 2.3.1.9 | LR027880_1_613 | -
rxn03244_c0: (S)-Hydroxydecanoyl-CoA:NAD+ oxidoreductase | NAD + (S)-Hydroxydecanoyl-CoA <-> H+ + NADH + 3-Oxodecanoyl-CoA | cytosol | 1.1.1.35 | LR027880_1_614 | -
rxn02804_c0: myristoyl-CoA:acetylCoA C-myristoyltransferase | Acetyl-CoA + Myristoyl-CoA <-> CoA + 3-Oxopalmitoyl-CoA | cytosol | 2.3.1.16, 2.3.1.9 | LR027880_1_613 | -
rxn03239_c0: (S)-3-Hydroxyhexadecanoyl-CoA:NAD+ oxidoreductase | NAD + (S)-3-Hydroxyhexadecanoyl-CoA <-> H+ + NADH + 3-Oxopalmitoyl-CoA | cytosol | 1.1.1.35 | LR027880_1_614 | -
rxn03243_c0: Decanoyl-CoA:acetyl-CoA C-acyltransferase | Acetyl-CoA + Decanoyl-CoA <-> CoA + 3-Oxododecanoyl-CoA | cytosol | 2.3.1.16, 2.3.1.9 | LR027880_1_613 | -
rxn03242_c0: (S)-3-Hydroxydodecanoyl-CoA:NAD+ oxidoreductase | NAD + (S)-3-Hydroxydodecanoyl-CoA <-> H+ + NADH + 3-Oxododecanoyl-CoA | cytosol | 1.1.1.35 | LR027880_1_614 | -
rxn03248_c0: Hexanoyl-CoA:acetyl-CoA C-acyltransferase | Acetyl-CoA + Hexanoyl-CoA <-> CoA + 3-Oxooctanoyl-CoA | cytosol | 2.3.1.16, 2.3.1.9 | LR027880_1_613 | -
rxn03246_c0: (S)-Hydroxyoctanoyl-CoA:NAD+ oxidoreductase | NAD + (S)-Hydroxyoctanoyl-CoA <-> H+ + NADH + 3-Oxooctanoyl-CoA | cytosol | 1.1.1.35 | LR027880_1_614 | -
rxn03796_c0: rxn03796 | CoA + Benzoyl acetyl-CoA <-> H+ + Acetyl-CoA + Benzoyl-CoA | cytosol | 2.3.1.16, 2.3.1.9 | LR027880_1_613 | -
rxn05831_c0: Acyl-CoA:acetyl-CoA C-acyltransferase | Acetyl-CoA + Acyl-CoA <-> CoA + 3-Oxoacyl-CoA | cytosol | 2.3.1.16, 2.3.1.9 | LR027880_1_613 | -
rxn06037_c0: (3S)-3-Hydroxyacyl-CoA:NAD+ oxidoreductase | NAD + (S)-3-Hydroxyacyl-CoA <-> H+ + NADH + 3-Oxoacyl-CoA | cytosol | 1.1.1.35 | LR027880_1_614 | -
rxn06510_c0: Lauroyl-CoA:acetyl-CoA C-acyltransferase | Acetyl-CoA + Lauroyl-CoA <-> CoA + 3-Oxotetradecanoyl-CoA | cytosol | 2.3.1.16, 2.3.1.9 | LR027880_1_613 | -
rxn06777_c0: (S)-3-Hydroxytetradecanoyl-CoA:NAD+ oxidoreductase | H+ + NADH + 3-Oxotetradecanoyl-CoA -> NAD + (S)-3-Hydroxytetradecanoyl-CoA | cytosol | 1.1.1.35 | LR027880_1_614 | -
rxn03241_c0: (S)-3-Hydroxytetradecanoyl-CoA hydro-lyase | (S)-3-Hydroxytetradecanoyl-CoA <-> H2O + (2E)-Tetradecenoyl-CoA | cytosol | 4.2.1.74 | LR027880_1_3159 | -
rxn07681_c0: rxn07681 | Acetyl-CoA + OPC6-CoA <-> CoA + 3-Oxo-OPC8-CoA | cytosol | 2.3.1.16, 2.3.1.9 | LR027880_1_613 | -
rxn07680_c0: rxn07680 | NAD + 3-Hydroxy-OPC8-CoA <-> H+ + NADH + 3-Oxo-OPC8-CoA | cytosol | 1.1.1.35 | LR027880_1_614 | -
rxn07685_c0: rxn07685 | Acetyl-CoA + OPC4-CoA <-> CoA + 3-Oxo-OPC6-CoA | cytosol | 2.3.1.16, 2.3.1.9 | LR027880_1_613 | -
rxn07684_c0: rxn07684 | NAD + 3-Hydroxy-OPC6-CoA <-> H+ + NADH + 3-Oxo-OPC6-CoA | cytosol | 1.1.1.35 | LR027880_1_614 | -
rxn07689_c0: rxn07689 | Acetyl-CoA + (+)-7-Isojasmonic acid CoA <-> CoA + 3-Oxo-OPC4-CoA | cytosol | 2.3.1.16, 2.3.1.9 | LR027880_1_613 | -
rxn07688_c0: rxn07688 | NAD + 3-Hydroxy-OPC4-CoA <-> H+ + NADH + 3-Oxo-OPC4-CoA | cytosol | 1.1.1.35 | LR027880_1_614 | -
rxn07727_c0: rxn07727 | Acetyl-CoA + (4Z,7Z,10Z,13Z,16Z,19Z)-Docosahexaenoyl-CoA <-> CoA + (6Z,9Z,12Z,15Z,18Z,21Z)-3-Oxotetracosahexa-6,9,12,15,18,21-enoyl-CoA | cytosol | 2.3.1.16, 2.3.1.9 | LR027880_1_613 | -
rxn07743_c0: rxn07743 | Acetyl-CoA + (4Z,7Z,10Z,13Z,16Z)-Docosapentaenoyl-CoA <-> CoA + (6Z,9Z,12Z,15Z,18Z)-3-Oxotetracosapenta-6,9,12,15,18-enoyl-CoA | cytosol | 2.3.1.16, 2.3.1.9 | LR027880_1_613 | -
rxn07880_c0: 7-methyl-3-oxo-6-octenoyl-CoA:acetyl-CoA C-acyltransferase | CoA + 7-Methyl-3-oxo-6-octenoyl-CoA <-> Acetyl-CoA + 5-Methylhex-4-enoyl-CoA | cytosol | 2.3.1.16, 2.3.1.9 | LR027880_1_613 | -
rxn07884_c0: 3-methylcrotonyl-CoA:acetyl-CoA C-acyltransferase | CoA + 5-Methyl-3-oxo-4-hexenoyl-CoA <-> H+ + Acetyl-CoA + Dimethylacryloyl-CoA | cytosol | 2.3.1.16, 2.3.1.9 | LR027880_1_613 | -
rxn02888_c0: 3-Hydroxyisopentyl-CoA hydro-lyase | 3-Hydroxyisovaleryl-CoA <-> H2O + H+ + Dimethylacryloyl-CoA | cytosol | 4.2.1.17 | LR027880_1_3159 | -
rxn01451_c0: (S)-3-Hydroxybutanoyl-CoA:NAD+ oxidoreductase | NAD + (S)-3-Hydroxybutyryl-CoA <-> H+ + NADH + Acetoacetyl-CoA | cytosol | 1.1.1.35 | LR027880_1_614 | -
rxn02181_c0: 3-Hydroxypropionyl-CoA hydro-lyase | 3-Hydroxypropanoyl-CoA <-> H2O + Acrylyl-CoA | cytosol | 4.2.1.116 | LR027880_1_3159 | -
rxn02911_c0: (S)-3-Hydroxydodecanoyl-CoA hydro-lyase | (S)-3-Hydroxydodecanoyl-CoA <-> H2O + (2E)-Dodecenoyl-CoA | cytosol | 4.2.1.74 | LR027880_1_3159 | -
rxn02934_c0: (2S,3S)-3-Hydroxy-2-methylbutanoyl-CoA hydro-liase | 2-methyl-3-hydroxy-butyryl-CoA <-> H2O + Tiglyl-CoA | cytosol | 4.2.1.150 | LR027880_1_3159 | -
rxn13450_c0: Enoyl-CoA-hydratase-1 | H2O + H+ + Tiglyl-CoA <-> 3-Hydroxy-2-methyl-butyryl-CoA | cytosol | 4.2.1.17 | LR027880_1_3159 | -
rxn02949_c0: (S)-3-Hydroxyisobutyryl-CoA hydro-lyase | H2O + Methacrylyl-CoA <-> (S)-3-Hydroxyisobutyryl-CoA | cytosol | 4.2.1.150 | LR027880_1_3159 | -
rxn03240_c0: (S)-3-Hydroxyhexadecanoyl-CoA hydro-lyase | (S)-3-Hydroxyhexadecanoyl-CoA <-> H2O + (2E)-Hexadecenoyl-CoA | cytosol | 4.2.1.74 | LR027880_1_3159 | -
rxn03245_c0: (S)-Hydroxydecanoyl-CoA hydro-lyase | (S)-Hydroxydecanoyl-CoA <-> H2O + (2E)-Decenoyl-CoA | cytosol | 4.2.1.74 | LR027880_1_3159 | -
rxn03247_c0: (S)-Hydroxyoctanoyl-CoA hydro-lyase | (S)-Hydroxyoctanoyl-CoA <-> H2O + (2E)-Octenoyl-CoA | cytosol | 4.2.1.74 | LR027880_1_3159 | -
rxn03250_c0: (S)-Hydroxyhexanoyl-CoA hydro-lyase | (S)-Hydroxyhexanoyl-CoA <-> H2O + (2E)-Hexenoyl-CoA | cytosol | 4.2.1.74 | LR027880_1_3159 | -
rxn03287_c0: 3alpha,7alpha,24-trihydroxy-5beta-cholestanoyl-CoA:NAD+ oxidoreductase | NAD + 3alpha,7alpha,24-Trihydroxy-5beta-cholestanoyl-CoA <-> H+ + NADH + 3alpha,7alpha-Dihydroxy-5beta-24-oxocholestanoyl-CoA | cytosol | 1.1.1.35 | LR027880_1_614 | -
rxn03288_c0: acetyl-CoA C-acyltransferase, putative / 3-ketoacyl-CoA thiolase, putative | CoA + 3alpha,7alpha-Dihydroxy-5beta-24-oxocholestanoyl-CoA -> Propionyl-CoA + Chenodeoxyglycocholoyl-CoA | cytosol | 2.3.1.16, 2.3.1.9 | LR027880_1_613 | -
rxn03289_c0: 3alpha,7alpha,12alpha,24-tetrahydroxy-5beta-cholestanoyl-CoA:NAD+ oxidoreductase | NAD + 3alpha,7alpha,12alpha,24-Tetrahydroxy-5beta-cholestanoyl-CoA <-> H+ + NADH + 3alpha,7alpha,12alpha-Trihydroxy-5beta-24-oxocholestanoyl-CoA | cytosol | 1.1.1.35 | LR027880_1_614 | -
rxn15495_c0: 3alpha,7alpha,12alpha,24-tetrahydroxy-5beta-cholestanoyl-CoA:NAD+ oxidoreductase | NAD + (24R,25R)-3alpha,7alpha,12alpha,24-Tetrahydroxy-5beta-cholestan-26- oyl-CoA <-> H+ + NADH + 3alpha,7alpha,12alpha-Trihydroxy-5beta-24-oxocholestanoyl-CoA | cytosol | 1.1.1.35 | LR027880_1_614 | -
rxn03860_c0: (3S)-3-Hydroxyacyl-CoA:NAD+ oxidoreductase | NAD + (Hydroxymethylphenyl)succinyl-CoA <-> H+ + NADH + Benzoylsuccinyl-CoA | cytosol | 1.1.1.35 | LR027880_1_614 | -
rxn04274_c0: cis-2-Methyl-5-isopropylhexa-2,5-dienoyl-CoA hydro-lyase | H2O + cis-2-Methyl-5-isopropylhexa-2,5-dienoyl-CoA <-> 3-Hydroxy-2,6-dimethyl-5-methylene-heptanoyl-CoA | cytosol | 4.2.1.17 | LR027880_1_3159 | -
rxn04275_c0: trans-2-Methyl-5-isopropylhexa-2,5-dienoyl-CoA hydro-lyase | H2O + trans-2-Methyl-5-isopropylhexa-2,5-dienoyl-CoA <-> 3-Hydroxy-2,6-dimethyl-5-methylene-heptanoyl-CoA | cytosol | 4.2.1.17 | LR027880_1_3159 | -
rxn04750_c0: (S)-3-hydroxyacyl-CoA:NAD+ oxidoreductase | H+ + NADH + 3-Oxoadipyl-CoA -> NAD + (3S)-3-Hydroxyadipyl-CoA | cytosol | 1.1.1.35 | LR027880_1_614 | -
rxn04751_c0: (3S)-3-hydroxyacyl-CoA hydro-lyase | H2O + 5-Carboxy-2-pentenoyl-CoA <-> H+ + (3S)-3-Hydroxyadipyl-CoA | cytosol | 4.2.1.17 | LR027880_1_3159 | -
rxn06216_c0: (3S)-3-Hydroxyacyl-CoA hydro-lyase | (S)-3-Hydroxyacyl-CoA <-> H2O + trans-2-Enoyl-CoA | cytosol | 4.2.1.74 | LR027880_1_3159 | -
rxn06347_c0: (3R)-3-Hydroxyacyl-CoA hydro-lyase | (R)-3-Hydroxyacyl-CoA <-> H2O + cis-2,3-Dehydroacyl-CoA | cytosol | 4.2.1.17 | LR027880_1_3159 | -
rxn07679_c0: rxn07679 | 3-Hydroxy-OPC8-CoA <-> H2O + trans-2-Enoyl-OPC8-CoA | cytosol | 4.2.1.74 | LR027880_1_3159 | -
rxn07683_c0: rxn07683 | 3-Hydroxy-OPC6-CoA <-> H2O + trans-2-Enoyl-OPC6-CoA | cytosol | 4.2.1.74 | LR027880_1_3159 | -
rxn07687_c0: rxn07687 | 3-Hydroxy-OPC4-CoA <-> H2O + trans-2-Enoyl-OPC4-CoA | cytosol | 4.2.1.74 | LR027880_1_3159 | -
rxn07882_c0: 3-hydroxy-5-methylhex-4-enoyl-CoA hydro-lyase | H2O + (2E)-5-Methylhexa-2,4-dienoyl-CoA <-> 3-Hydroxy-5-methylhex-4-enoyl-CoA | cytosol | 4.2.1.17 | LR027880_1_3159 | -
rxn07883_c0: 3-hydroxy-5-methylhex-4-enoyl-CoA:NAD+ oxidoreductase | NAD + 3-Hydroxy-5-methylhex-4-enoyl-CoA <-> H+ + NADH + 5-Methyl-3-oxo-4-hexenoyl-CoA | cytosol | 1.1.1.35 | LR027880_1_614 | -
rxn08413_c0: 3-hydroxyacyl-CoA dehydratase (3-hydroxyoctadecanoyl-CoA) | (S)-3-Hydroxyoctadecanoyl-CoA <-> H2O + (2E)-Octadecenoyl-CoA | cytosol | 4.2.1.17 | LR027880_1_3159 | -
rxn08700_c0: 3-hydroxyacyl-CoA dehydrogenase (3-oxooctadecanoyl-CoA) | NAD + (S)-3-Hydroxyoctadecanoyl-CoA -> H+ + NADH + 3-Oxostearoyl-CoA | cytosol | 1.1.1.35 | LR027880_1_614 | -
rxn08767_c0: 3-ketoacyl-CoA thiolase | CoA + 3-Oxostearoyl-CoA -> H+ + Acetyl-CoA + Palmitoyl-CoA | cytosol | 2.3.1.16, 2.3.1.9 | LR027880_1_613 | -
rxn11152_c0: Enoyl-CoA hydratase | H2O + H+ + Methacrylyl-CoA <-> 3-Hydroxyisobutyryl-CoA | cytosol | 4.2.1.17 | LR027880_1_3159 | -
rxn15510_c0: 3-Hydroxy-2-methylpropanoate:NAD+ oxidoreductase | NAD + (2R)-3-hydroxy-2-methylpropanoate <-> H+ + NADH + (2S)-2-methyl-3-oxopropanoate | cytosol | 1.1.1.35 | LR027880_1_614 | -